Purine catabolism in Staphylococcus aureus subsp aureus 21201
Subsystem of AGORA2 Staphylococcus aureus subsp aureus 21201, a genome-scale metabolic model of Staphylococcus aureus subsp aureus 21201, version 2.01. It holds 10 reactions and 9 genes.

- 5-amino-1-(5-phospho-D-ribosyl)imidazole-4-carboxylate + proton → 5-amino-1-(5-phospho-D-ribosyl)imidazole + Carbon dioxide in the cytosol. 5aizc decarboxylase (EC 4.1.1.21), encoded by (SA21201_RS08315 and SA21201_RS08310) or SA21201_RS08310 or SA21201_RS08315.
- Adenosine + Water → Adenine + D-ribose in the cytosol. adenosine hydrolase (EC 3.2.2.8), encoded by SA21201_RS12610.
- 2-deoxyadenosine + hydrogenphosphate ⇌ 2-Deoxy-D-ribose 1-phosphate + Adenine in the cytosol. Purine-Nucleoside Phosphorylase (Deoxyadenosine) (EC 2.4.2.1), encoded by SA21201_RS13155 or SA21201_RS11230.
- Deoxyguanosine + hydrogenphosphate ⇌ 2-Deoxy-D-ribose 1-phosphate + Guanine in the cytosol. Purine-Nucleoside Phosphorylase (Deoxyguanosine) (EC 2.4.2.1, 2.4.2.4), encoded by SA21201_RS11230 or SA21201_RS13155.
- Deoxyinosine + hydrogenphosphate ⇌ 2-Deoxy-D-ribose 1-phosphate + Hypoxanthine in the cytosol. Purine-Nucleoside Phosphorylase (Deoxyinosine) (EC 2.4.2.1, 2.4.2.4), encoded by SA21201_RS13155 or SA21201_RS11230.
- Inosine + hydrogenphosphate ⇌ Hypoxanthine + alpha-D-Ribose 1-phosphate in the cytosol. Purine-Nucleoside Phosphorylase (Inosine) (EC 2.4.2.1, 2.4.2.15), encoded by SA21201_RS13155 or SA21201_RS11230.
- Guanosine + hydrogenphosphate ⇌ Guanine + alpha-D-Ribose 1-phosphate in the cytosol. Purine-Nucleoside Phosphorylase (Guanosine) (EC 2.4.2.1, 2.4.2.15), encoded by SA21201_RS13155 or SA21201_RS11230.
- Water + IMP → Inosine + hydrogenphosphate in the cytosol. 5-Nucleotidase (IMP) (EC 3.1.3.5, 3.1.3.99), encoded by SA21201_RS13460.
- 5-Phospho-alpha-D-ribose 1-diphosphate + Xanthine → Diphosphate + Xanthosine 5-phosphate in the cytosol. xanthine phosphoribosyltransferase (EC 2.4.2.22, 2.4.2.8), encoded by 904731.3.1601.peg.
- Diphosphate + Xanthosine 5-phosphate ⇌ 5-Phospho-alpha-D-ribose 1-diphosphate + Xanthine in the cytosol. Xanthine phosphoribosyltransferase, reversible (EC 2.4.2.22, 2.4.2.8), encoded by SA21201_RS04080 or SA21201_RS11875.

Genes: SA21201_RS08315, SA21201_RS08310, SA21201_RS12610, SA21201_RS13460, SA21201_RS13155, SA21201_RS11230, 904731.3.1601.peg, SA21201_RS04080, SA21201_RS11875